2702.185 (emmamglass/bacterialvaginosis_interactions): Phenylalanine metabolism
Organism: Gardnerella vaginalis
9 reactions and 10 genes.
The model file names no subsystems; reactions are grouped by the subsystem or pathway that their identifiers have in BiGG, VMH, KEGG or MetaCyc, so a group may be only a fragment of its pathway.
Gene identifiers with a prefix, such as gvg:HMPREF0421_21299, appear to be sequence matches in KEGG and can belong to other species.

- Phenylpyruvate + L-Glutamate <=> L-Phenylalanine + 2-Oxoglutarate in the cytosol. Phenylalanine Transaminase (EC 2.6.1.1, 2.6.1.5, 2.6.1.57), encoded by gvg:HMPREF0421_21299 or gvg:HMPREF0421_20325.
- Acetaldehyde + NAD + CoA <=> NADH + Acetyl-CoA + H+ in the cytosol. Acetaldehyde Dehydrogenase (Acetylating) (EC 1.2.1.10), encoded by gvh:HMPREF9231_0240.
- (E)-Cinnamate + NADH + O2 + H+ => cis-3-(3-Carboxyethenyl)-3,5-cyclohexadiene-1,2-diol + NAD in the cytosol. trans-Cinnamate,NADH:oxygen oxidoreductase (2,3-hydroxylating) (EC 1.14.12.19), encoded by soh:D1869_14870.
- Phenylpropanoate + NADH + O2 + H+ => cis-3-(3-carboxyethyl)-3,5-cyclohexadiene-1,2-diol + NAD in the cytosol. 3-phenylpropanoate,NADH:oxygen oxidoreductase (2,3-hydroxylating) (EC 1.14.12.19), encoded by soh:D1869_14870.
- 2-Phenylacetamide + H2O + H+ <=> PACT + NH3 in the cytosol. 2-phenylacetamide amidohydrolase (EC 3.5.1.4), encoded by lagg:B0E33_10030 or vei:Veis_0353.
- ATP + CoA + PACT => Phenylacetyl-CoA + PPi + AMP + 2 H+ in the cytosol. Phenylacetate-Coa Ligase (EC 6.2.1.30), encoded by dwd:DSCW_47150 or dalk:DSCA_28400.
- alpha-Tolualdehyde + H2O + NAD <=> NADH + H+ + PACT in the cytosol. Phenylacetaldehyde:NAD+ oxidoreductase (EC 1.2.1.39, 1.2.1.5), no gene assigned.
- Hippurate + H2O <=> Glycine + Benzoate in the cytosol. N-Benzoylglycine amidohydrolase (EC 3.5.1.32), encoded by spe:Spro_3206.
- Phenylpyruvate <=> enol-Phenylpyruvate in the cytosol. Phenylpyruvate keto-enol-isomerase (EC 5.3.2.1), encoded by tee:Tel_09965.